One subsystem of model_modified (SysBioChalmers/EnzymeConstrained_humanModels), a genome-scale metabolic model of Homo sapiens: 1785 reactions and 360 genes (part 9 of 9).

- ATP [cytosol] + cholesterol [Golgi apparatus] + H2O [cytosol] -> ADP [cytosol] + cholesterol [cytosol] + H+ [cytosol] + Pi [cytosol]. Cholesterol Efflux (ATP Depedent), Golgi Apparatus (EC 2.8.2.2), encoded by ABCA1. PMID 10655069, 12600718.
- ATP [cytosol] + H2O [cytosol] + PS-LD pool [extracellular] -> ADP [cytosol] + H+ [cytosol] + Pi [cytosol] + PS-LD pool [cytosol]. Phosphatidylserine Flippase, encoded by ATP10A. PMID 10198212, 10856717, 11353404.
- ATP [cytosol] + H2O [cytosol] + PS-LD pool [cytosol] -> ADP [cytosol] + H+ [cytosol] + Pi [cytosol] + PS-LD pool [mitochondria]. Phosphatidylserine Flippase, encoded by ATP10A. PMID 10198212, 10856717, 11353404.
- ATP [cytosol] + H2O [cytosol] + PS-LD pool [cytosol] -> ADP [cytosol] + H+ [cytosol] + Pi [cytosol] + PS-LD pool [extracellular]. Phosphatidylserine Transport by ABCa1, encoded by ABCA1.
- ATP [cytosol] + H2O [cytosol] + 1-Docosahexenoylglycerophosphocholine (Delta 4, 7, 10, 13, 16, 19), Sn1-Lpc (22:6) [cytosol] -> ADP [cytosol] + H+ [cytosol] + Pi [cytosol] + 1-Docosahexenoylglycerophosphocholine (Delta 4, 7, 10, 13, 16, 19), Sn1-Lpc (22:6) [extracellular]. Transport of 1-Docosahexenoylglycerophosphocholine (Delta 4, 7, 10, 13, 16, 19), Sn1-Lpc (22:6) (EC 3.6.3.44, 3.6.3.1), encoded by ABCB4 or ATP8B1 or ATP8B2 or ABCA1 or ATP10A. PMID 9070263, 11355874, 25947375.
- 1-Docosahexenoylglycerophosphocholine (Delta 4, 7, 10, 13, 16, 19), Sn1-Lpc (22:6) [extracellular] -> 1-Docosahexenoylglycerophosphocholine (Delta 4, 7, 10, 13, 16, 19), Sn1-Lpc (22:6) [cytosol]. Transport of 1-Docosahexenoylglycerophosphocholine (Delta 4, 7, 10, 13, 16, 19), Sn1-Lpc (22:6), Vescicular (EC 3.6.3.44, 3.6.3.1), no gene assigned. PMID 10856719.
- ATP [cytosol] + H2O [cytosol] + 2-Linoleoylglycerophosphocholine [cytosol] -> ADP [cytosol] + H+ [cytosol] + Pi [cytosol] + 2-Linoleoylglycerophosphocholine [extracellular]. Transport of 2-Linoleoylglycerophosphocholine (EC 3.6.3.44, 3.6.3.1), encoded by ABCB4 or ATP8B1 or ATP8B2 or ABCA1 or ATP10A. PMID 9070263, 11355874, 25947375.
- 2-Linoleoylglycerophosphocholine [extracellular] -> 2-Linoleoylglycerophosphocholine [cytosol]. Transport of 2-Linoleoylglycerophosphocholine, Vescicular, no gene assigned. PMID 10856719.
- ATP [cytosol] + H2O [cytosol] + 2-Oleoylglycerophosphocholine [cytosol] -> ADP [cytosol] + H+ [cytosol] + Pi [cytosol] + 2-Oleoylglycerophosphocholine [extracellular]. Transport of 2-Oleoylglycerophosphocholine (EC 3.6.3.44, 3.6.3.1), encoded by ABCB4 or ATP8B1 or ATP8B2 or ABCA1 or ATP10A. PMID 9070263, 11355874, 25947375.
- 2-Oleoylglycerophosphocholine [extracellular] -> 2-Oleoylglycerophosphocholine [cytosol]. Transport of 2-Oleoylglycerophosphocholine, Vescicular, no gene assigned. PMID 10856719.
- ATP [cytosol] + H2O [cytosol] + 2-Stearoylglycerophosphocholine [cytosol] -> ADP [cytosol] + H+ [cytosol] + Pi [cytosol] + 2-Stearoylglycerophosphocholine [extracellular]. Transport of 2-Stearoylglycerophosphocholine (EC 3.6.3.44, 3.6.3.1), encoded by ABCB4 or ATP8B1 or ATP8B2 or ABCA1 or ATP10A. PMID 9070263, 11355874, 25947375.
- 2-Stearoylglycerophosphocholine [extracellular] -> 2-Stearoylglycerophosphocholine [cytosol]. Transport of 2-Stearoylglycerophosphocholine, Vescicular, no gene assigned. PMID 10856719.
- ATP [cytosol] + H2O [cytosol] + 1-Arachidonoyl-Glycero-3-Phosphocholine [cytosol] -> ADP [cytosol] + H+ [cytosol] + Pi [cytosol] + 1-Arachidonoyl-Glycero-3-Phosphocholine [extracellular]. Transport of 1-Arachidonoyl-Glycero-3-Phosphocholine (EC 3.6.3.44, 3.6.3.1), encoded by ABCB4 or ATP8B1 or ATP8B2 or ABCA1 or ATP10A. PMID 9070263, 11355874, 25947375.
- 1-Arachidonoyl-Glycero-3-Phosphocholine [extracellular] -> 1-Arachidonoyl-Glycero-3-Phosphocholine [cytosol]. Transport of 1-Arachidonoyl-Glycero-3-Phosphocholine, Vescicular, no gene assigned. PMID 10856719.
- ATP [cytosol] + H2O [cytosol] + 1-Docosahexaenoylglycerophosphocholine [cytosol] -> ADP [cytosol] + H+ [cytosol] + Pi [cytosol] + 1-Docosahexaenoylglycerophosphocholine [extracellular]. Transport of 1-Docosahexaenoylglycerophosphocholine (EC 3.6.3.44, 3.6.3.1), encoded by ABCB4 or ATP8B1 or ATP8B2 or ABCA1 or ATP10A. PMID 9070263, 11355874, 25947375.
- 1-Docosahexaenoylglycerophosphocholine [extracellular] -> 1-Docosahexaenoylglycerophosphocholine [cytosol]. Transport of 1-Docosahexaenoylglycerophosphocholine, Vescicular, no gene assigned. PMID 10856719.
- ATP [cytosol] + H2O [cytosol] + 1-Eicosadienoylglycerophosphocholine (Delta 11,14) [cytosol] -> ADP [cytosol] + H+ [cytosol] + Pi [cytosol] + 1-Eicosadienoylglycerophosphocholine (Delta 11,14) [extracellular]. Transport of 1-Eicosadienoylglycerophosphocholine (Delta 11, 14) (EC 3.6.3.44, 3.6.3.1), encoded by ABCB4 or ATP8B1 or ATP8B2 or ABCA1 or ATP10A. PMID 9070263, 11355874, 25947375.
- 1-Eicosadienoylglycerophosphocholine (Delta 11,14) [extracellular] -> 1-Eicosadienoylglycerophosphocholine (Delta 11,14) [cytosol]. Transport of 1-Eicosadienoylglycerophosphocholine (Delta 11, 14), Vescicular, no gene assigned. PMID 10856719.
- ATP [cytosol] + H2O [cytosol] + 1-Eicosatrienoylglycerophosphocholine (Delta 11, 14, 17) [cytosol] -> ADP [cytosol] + H+ [cytosol] + Pi [cytosol] + 1-Eicosatrienoylglycerophosphocholine (Delta 11, 14, 17) [extracellular]. Transport of 1-Eicosatrienoylglycerophosphocholine (Delta 11, 14, 17) (EC 3.6.3.44, 3.6.3.1), encoded by ABCB4 or ATP8B1 or ATP8B2 or ABCA1 or ATP10A. PMID 9070263, 11355874, 25947375.
- 1-Eicosatrienoylglycerophosphocholine (Delta 11, 14, 17) [extracellular] -> 1-Eicosatrienoylglycerophosphocholine (Delta 11, 14, 17) [cytosol]. Transport of 1-Eicosatrienoylglycerophosphocholine (Delta 11, 14, 17), Vescicular, no gene assigned. PMID 10856719.
- ATP [cytosol] + H2O [cytosol] + 1-Heptadecanoylglycerophosphocholine [cytosol] -> ADP [cytosol] + H+ [cytosol] + Pi [cytosol] + 1-Heptadecanoylglycerophosphocholine [extracellular]. Transport of 1-Heptadecanoylglycerophosphocholine (EC 3.6.3.44, 3.6.3.1), encoded by ABCB4 or ATP8B1 or ATP8B2 or ABCA1 or ATP10A. PMID 9070263, 11355874, 25947375.
- 1-Heptadecanoylglycerophosphocholine [extracellular] -> 1-Heptadecanoylglycerophosphocholine [cytosol]. Transport of 1-Heptadecanoylglycerophosphocholine, Vescicular, no gene assigned. PMID 10856719.
- ATP [cytosol] + H2O [cytosol] + 1-Linoleoylglycerophosphocholine (Delta 9,12) [cytosol] -> ADP [cytosol] + H+ [cytosol] + Pi [cytosol] + 1-Linoleoylglycerophosphocholine (Delta 9,12) [extracellular]. Transport of 1-Linoleoylglycerophosphocholine (Delta 9, 12) (EC 3.6.3.44, 3.6.3.1), encoded by ABCB4 or ATP8B1 or ATP8B2 or ABCA1 or ATP10A. PMID 9070263, 11355874, 25947375.
- 1-Linoleoylglycerophosphocholine (Delta 9,12) [extracellular] -> 1-Linoleoylglycerophosphocholine (Delta 9,12) [cytosol]. Transport of 1-Linoleoylglycerophosphocholine (Delta 9, 12), Vescicular (EC 3.6.3.44, 3.6.3.1), no gene assigned. PMID 10856719.
- ATP [cytosol] + H2O [cytosol] + 1-Myristoylglycerophosphocholine [cytosol] -> ADP [cytosol] + H+ [cytosol] + Pi [cytosol] + 1-Myristoylglycerophosphocholine [extracellular]. Transport of 1-Myristoylglycerophosphocholine (EC 3.6.3.44, 3.6.3.1), encoded by ABCB4 or ATP8B1 or ATP8B2 or ABCA1 or ATP10A. PMID 9070263, 11355874, 25947375.
- 1-Myristoylglycerophosphocholine [extracellular] -> 1-Myristoylglycerophosphocholine [cytosol]. Transport of 1-Myristoylglycerophosphocholine, Vescicular, no gene assigned. PMID 10856719.
- ATP [cytosol] + H2O [cytosol] + 1-Pentadecanoylglycerophosphocholine, Sn1-Lpc (15:0) [cytosol] -> ADP [cytosol] + H+ [cytosol] + Pi [cytosol] + 1-Pentadecanoylglycerophosphocholine, Sn1-Lpc (15:0) [extracellular]. Transport of 1-Pentadecanoylglycerophosphocholine, Sn1-Lpc (15:0) (EC 3.6.3.44, 3.6.3.1), encoded by ABCB4 or ATP8B1 or ATP8B2 or ABCA1 or ATP10A. PMID 9070263, 11355874, 25947375.
- 1-Pentadecanoylglycerophosphocholine, Sn1-Lpc (15:0) [extracellular] -> 1-Pentadecanoylglycerophosphocholine, Sn1-Lpc (15:0) [cytosol]. Transport of 1-Pentadecanoylglycerophosphocholine, Sn1-Lpc (15:0), Vescicular, no gene assigned. PMID 10856719.
- ATP [cytosol] + H2O [cytosol] + 1-Octadeca-Trienoylglycerophosphocholine, Sn1-Lpc (18:3, Delta 9, 12, 15) [cytosol] -> ADP [cytosol] + H+ [cytosol] + Pi [cytosol] + 1-Octadeca-Trienoylglycerophosphocholine, Sn1-Lpc (18:3, Delta 9, 12, 15) [extracellular]. Transport of 1-Octadeca-Trienoylglycerophosphocholine, Sn1-Lpc (18:3, Delta 9, 12, 15) (EC 3.6.3.44, 3.6.3.1), encoded by ABCB4 or ATP8B1 or ATP8B2 or ABCA1 or ATP10A. PMID 9070263, 11355874, 25947375.
- 1-Octadeca-Trienoylglycerophosphocholine, Sn1-Lpc (18:3, Delta 9, 12, 15) [extracellular] -> 1-Octadeca-Trienoylglycerophosphocholine, Sn1-Lpc (18:3, Delta 9, 12, 15) [cytosol]. Transport of 1-Octadeca-Trienoylglycerophosphocholine, Sn1-Lpc (18:3, Delta 9, 12, 15), Vescicular, no gene assigned. PMID 10856719.
- ATP [cytosol] + H2O [cytosol] + 1-Octadeca-Trienoylglycerophosphocholine, Sn1-Lpc (18:3, Delta 6, 9, 12) [cytosol] -> ADP [cytosol] + H+ [cytosol] + Pi [cytosol] + 1-Octadeca-Trienoylglycerophosphocholine, Sn1-Lpc (18:3, Delta 6, 9, 12) [extracellular]. Transport of 1-Octadeca-Trienoylglycerophosphocholine, Sn1-Lpc (18:3, Delta 6, 9, 12) (EC 3.6.3.44, 3.6.3.1), encoded by ABCB4 or ATP8B1 or ATP8B2 or ABCA1 or ATP10A. PMID 9070263, 11355874, 25947375.
- 1-Octadeca-Trienoylglycerophosphocholine, Sn1-Lpc (18:3, Delta 6, 9, 12) [extracellular] -> 1-Octadeca-Trienoylglycerophosphocholine, Sn1-Lpc (18:3, Delta 6, 9, 12) [cytosol]. Transport of 1-Octadeca-Trienoylglycerophosphocholine, Sn1-Lpc (18:3, Delta 6, 9, 12), Vescicular, no gene assigned. PMID 10856719.
- ATP [cytosol] + H2O [cytosol] + 1-Nonadecanoylglycerophosphocholine, Sn1-Lpc (19:0) [cytosol] -> ADP [cytosol] + H+ [cytosol] + Pi [cytosol] + 1-Nonadecanoylglycerophosphocholine, Sn1-Lpc (19:0) [extracellular]. Transport of 1-NoNADecanoylglycerophosphocholine, Sn1-Lpc (19:0) (EC 3.6.3.44, 3.6.3.1), encoded by ABCB4 or ATP8B1 or ATP8B2 or ABCA1 or ATP10A. PMID 9070263, 11355874, 25947375.
- 1-Nonadecanoylglycerophosphocholine, Sn1-Lpc (19:0) [extracellular] -> 1-Nonadecanoylglycerophosphocholine, Sn1-Lpc (19:0) [cytosol]. Transport of 1-NoNADecanoylglycerophosphocholine, Sn1-Lpc (19:0), Vescicular (EC 3.6.3.44, 3.6.3.1), no gene assigned. PMID 10856719.
- ATP [cytosol] + H2O [cytosol] + 1-Eicosenoylglycerophosphocholine (Delta 11) ,Sn1-Lpc (20:1) [cytosol] -> ADP [cytosol] + H+ [cytosol] + Pi [cytosol] + 1-Eicosenoylglycerophosphocholine (Delta 11) ,Sn1-Lpc (20:1) [extracellular]. Transport of 1-Eicosenoylglycerophosphocholine (Delta 11) , Sn1-Lpc (20:1) (EC 3.6.3.44, 3.6.3.1), encoded by ABCB4 or ATP8B1 or ATP8B2 or ABCA1 or ATP10A. PMID 9070263, 11355874, 25947375.
- 1-Eicosenoylglycerophosphocholine (Delta 11) ,Sn1-Lpc (20:1) [extracellular] -> 1-Eicosenoylglycerophosphocholine (Delta 11) ,Sn1-Lpc (20:1) [cytosol]. Transport of 1-Eicosenoylglycerophosphocholine (Delta 11) , Sn1-Lpc (20:1), Vescicular (EC 3.6.3.44, 3.6.3.1), no gene assigned. PMID 10856719.
- ATP [cytosol] + H2O [cytosol] + 1-Dihomo-Linolenoylglycerophosphocholine (20:3, Delta 8, 11, 14), Lysopc A C20:3 [cytosol] -> ADP [cytosol] + H+ [cytosol] + Pi [cytosol] + 1-Dihomo-Linolenoylglycerophosphocholine (20:3, Delta 8, 11, 14), Lysopc A C20:3 [extracellular]. Transport of 1-Dihomo-Linolenoylglycerophosphocholine (20:3, Delta 8, 11, 14), Lysopc A C20:3 (EC 3.6.3.44, 3.6.3.1), encoded by ABCB4 or ATP8B1 or ATP8B2 or ABCA1 or ATP10A. PMID 9070263, 11355874, 25947375.
- 1-Dihomo-Linolenoylglycerophosphocholine (20:3, Delta 8, 11, 14), Lysopc A C20:3 [extracellular] -> 1-Dihomo-Linolenoylglycerophosphocholine (20:3, Delta 8, 11, 14), Lysopc A C20:3 [cytosol]. Transport of 1-Dihomo-Linolenoylglycerophosphocholine (20:3, Delta 8, 11, 14), Lysopc A C20:3, Vescicular (EC 3.6.3.44, 3.6.3.1), no gene assigned. PMID 10856719.
- ATP [cytosol] + H2O [cytosol] + 1-Eicosatetraenoylglycerophosphocholine (Delta 8, 11, 14, 17), Sn1-Lpc (20:4) [cytosol] -> ADP [cytosol] + H+ [cytosol] + Pi [cytosol] + 1-Eicosatetraenoylglycerophosphocholine (Delta 8, 11, 14, 17), Sn1-Lpc (20:4) [extracellular]. Transport of 1-Eicosatetraenoylglycerophosphocholine (Delta 8, 11, 14, 17), Sn1-Lpc (20:4) (EC 3.6.3.44, 3.6.3.1), encoded by ABCB4 or ATP8B1 or ATP8B2 or ABCA1 or ATP10A. PMID 9070263, 11355874, 25947375.
- 1-Eicosatetraenoylglycerophosphocholine (Delta 8, 11, 14, 17), Sn1-Lpc (20:4) [extracellular] -> 1-Eicosatetraenoylglycerophosphocholine (Delta 8, 11, 14, 17), Sn1-Lpc (20:4) [cytosol]. Transport of 1-Eicosatetraenoylglycerophosphocholine (Delta 8, 11, 14, 17), Sn1-Lpc (20:4), Vescicular (EC 3.6.3.44, 3.6.3.1), no gene assigned. PMID 10856719.
- ATP [cytosol] + H2O [cytosol] + 1-Eicosapentenoylglycerophosphocholine (Delta 5, 8, 11, 14, 17), Sn1-Lpc (20:5) [cytosol] -> ADP [cytosol] + H+ [cytosol] + Pi [cytosol] + 1-Eicosapentenoylglycerophosphocholine (Delta 5, 8, 11, 14, 17), Sn1-Lpc (20:5) [extracellular]. Transport of 1-Eicosapentenoylglycerophosphocholine (Delta 5, 8, 11, 14, 17), Sn1-Lpc (20:5) (EC 3.6.3.44, 3.6.3.1), encoded by ABCB4 or ATP8B1 or ATP8B2 or ABCA1 or ATP10A. PMID 9070263, 11355874, 25947375.
- 1-Eicosapentenoylglycerophosphocholine (Delta 5, 8, 11, 14, 17), Sn1-Lpc (20:5) [extracellular] -> 1-Eicosapentenoylglycerophosphocholine (Delta 5, 8, 11, 14, 17), Sn1-Lpc (20:5) [cytosol]. Transport of 1-Eicosapentenoylglycerophosphocholine (Delta 5, 8, 11, 14, 17), Sn1-Lpc (20:5), Vescicular (EC 3.6.3.44, 3.6.3.1), no gene assigned. PMID 10856719.
- ATP [cytosol] + H2O [cytosol] + 1-Docosatetraenoylglycerophosphocholine (Delta 7, 10, 13, 16), Sn1-Lpc (22:4) [cytosol] -> ADP [cytosol] + H+ [cytosol] + Pi [cytosol] + 1-Docosatetraenoylglycerophosphocholine (Delta 7, 10, 13, 16), Sn1-Lpc (22:4) [extracellular]. Transport of 1-Docosatetraenoylglycerophosphocholine (Delta 7, 10, 13, 16), Sn1-Lpc (22:4) (EC 3.6.3.44, 3.6.3.1), encoded by ABCB4 or ATP8B1 or ATP8B2 or ABCA1 or ATP10A. PMID 9070263, 11355874, 25947375.
- 1-Docosatetraenoylglycerophosphocholine (Delta 7, 10, 13, 16), Sn1-Lpc (22:4) [extracellular] -> 1-Docosatetraenoylglycerophosphocholine (Delta 7, 10, 13, 16), Sn1-Lpc (22:4) [cytosol]. Transport of 1-Docosatetraenoylglycerophosphocholine (Delta 7, 10, 13, 16), Sn1-Lpc (22:4), Vescicular (EC 3.6.3.44, 3.6.3.1), no gene assigned. PMID 10856719.
- ATP [cytosol] + H2O [cytosol] + 1-Docosapentenoylglycerophosphocholine (Delta 7, 10, 13, 16, 19), Sn1-Lpc (22:5)-W3 [cytosol] -> ADP [cytosol] + H+ [cytosol] + Pi [cytosol] + 1-Docosapentenoylglycerophosphocholine (Delta 7, 10, 13, 16, 19), Sn1-Lpc (22:5)-W3 [extracellular]. Transport of 1-Docosapentenoylglycerophosphocholine (Delta 7, 10, 13, 16, 19), Sn1-Lpc (22:5)-W3 (EC 3.6.3.44, 3.6.3.1), encoded by ABCB4 or ATP8B1 or ATP8B2 or ABCA1 or ATP10A. PMID 9070263, 11355874, 25947375.
- 1-Docosapentenoylglycerophosphocholine (Delta 7, 10, 13, 16, 19), Sn1-Lpc (22:5)-W3 [extracellular] -> 1-Docosapentenoylglycerophosphocholine (Delta 7, 10, 13, 16, 19), Sn1-Lpc (22:5)-W3 [cytosol]. Transport of 1-Docosapentenoylglycerophosphocholine (Delta 7, 10, 13, 16, 19), Sn1-Lpc (22:5)-W3, Vescicular (EC 3.6.3.44, 3.6.3.1), no gene assigned. PMID 10856719.
- ATP [cytosol] + H2O [cytosol] + 1-Docosapentenoylglycerophosphocholine (Delta 4, 7, 10, 13, 16), Sn1-Lpc (22:5)-W6 [cytosol] -> ADP [cytosol] + H+ [cytosol] + Pi [cytosol] + 1-Docosapentenoylglycerophosphocholine (Delta 4, 7, 10, 13, 16), Sn1-Lpc (22:5)-W6 [extracellular]. Transport of 1-Docosapentenoylglycerophosphocholine (Delta 4, 7, 10, 13, 16), Sn1-Lpc (22:5)-W6 (EC 3.6.3.44, 3.6.3.1), encoded by ABCB4 or ATP8B1 or ATP8B2 or ABCA1 or ATP10A. PMID 9070263, 11355874, 25947375.
- 1-Docosapentenoylglycerophosphocholine (Delta 4, 7, 10, 13, 16), Sn1-Lpc (22:5)-W6 [extracellular] -> 1-Docosapentenoylglycerophosphocholine (Delta 4, 7, 10, 13, 16), Sn1-Lpc (22:5)-W6 [cytosol]. Transport of 1-Docosapentenoylglycerophosphocholine (Delta 4, 7, 10, 13, 16), Sn1-Lpc (22:5)-W6, Vescicular (EC 3.6.3.44, 3.6.3.1), no gene assigned. PMID 10856719.
- ATP [cytosol] + H2O [cytosol] + 1-Lignocericylglycerophosphocholine (24:0), Lysopc A C24 [cytosol] -> ADP [cytosol] + H+ [cytosol] + Pi [cytosol] + 1-Lignocericylglycerophosphocholine (24:0), Lysopc A C24 [extracellular]. Transport of 1-Lignocericylglycerophosphocholine (24:0), Lysopc A C24 (EC 3.6.3.44, 3.6.3.1), encoded by ABCB4 or ATP8B1 or ATP8B2 or ABCA1 or ATP10A. PMID 9070263, 11355874, 25947375.
- 1-Lignocericylglycerophosphocholine (24:0), Lysopc A C24 [extracellular] -> 1-Lignocericylglycerophosphocholine (24:0), Lysopc A C24 [cytosol]. Transport of 1-Lignocericylglycerophosphocholine (24:0), Lysopc A C24, Vescicular (EC 3.6.3.44, 3.6.3.1), no gene assigned. PMID 10856719.
- ATP [cytosol] + H2O [cytosol] + 1-Oleoylglycerophosphocholine (Delta 9) [cytosol] -> ADP [cytosol] + H+ [cytosol] + Pi [cytosol] + 1-Oleoylglycerophosphocholine (Delta 9) [extracellular]. Transport of 1-Oleoylglycerophosphocholine (Delta 9) (EC 3.6.3.44, 3.6.3.1), encoded by ABCB4 or ATP8B1 or ATP8B2 or ABCA1 or ATP10A. PMID 9070263, 11355874, 25947375.
- 1-Oleoylglycerophosphocholine (Delta 9) [extracellular] -> 1-Oleoylglycerophosphocholine (Delta 9) [cytosol]. Transport of 1-Oleoylglycerophosphocholine (Delta 9), Vescicular (EC 3.6.3.44, 3.6.3.1), no gene assigned. PMID 10856719.
- ATP [cytosol] + H2O [cytosol] + 1-Palmitoleoylglycerophosphocholine (Delta 9) [cytosol] -> ADP [cytosol] + H+ [cytosol] + Pi [cytosol] + 1-Palmitoleoylglycerophosphocholine (Delta 9) [extracellular]. Transport of 1-Palmitoleoylglycerophosphocholine (Delta 9) (EC 3.6.3.44, 3.6.3.1), encoded by ABCB4 or ATP8B1 or ATP8B2 or ABCA1 or ATP10A. PMID 9070263, 11355874, 25947375.
- 1-Palmitoleoylglycerophosphocholine (Delta 9) [extracellular] -> 1-Palmitoleoylglycerophosphocholine (Delta 9) [cytosol]. Transport of 1-Palmitoleoylglycerophosphocholine (Delta 9), Vescicular (EC 3.6.3.44, 3.6.3.1), no gene assigned. PMID 10856719.
- ATP [cytosol] + H2O [cytosol] + 1-Stearoylglycerophosphocholine [cytosol] -> ADP [cytosol] + H+ [cytosol] + Pi [cytosol] + 1-Stearoylglycerophosphocholine [extracellular]. Transport of 1-Stearoylglycerophosphocholine (EC 3.6.3.44, 3.6.3.1), encoded by ABCB4 or ATP8B1 or ATP8B2 or ABCA1 or ATP10A. PMID 9070263, 11355874, 25947375.
- 1-Stearoylglycerophosphocholine [extracellular] -> 1-Stearoylglycerophosphocholine [cytosol]. Transport of 1-Stearoylglycerophosphocholine, Vescicular (EC 3.6.3.44, 3.6.3.1), no gene assigned. PMID 10856719.
- ATP [cytosol] + H2O [cytosol] + 1-Didecanoylglycerophosphoethanolamine (C12:0 Pe) [cytosol] -> ADP [cytosol] + H+ [cytosol] + Pi [cytosol] + 1-Didecanoylglycerophosphoethanolamine (C12:0 Pe) [extracellular]. Transport of 1-Didecanoylglycerophosphoethanolamine (C12:0 Pe) (EC 3.6.3.1), encoded by ATP11A or ATP11C. PMID 25947375.
- 1-Didecanoylglycerophosphoethanolamine (C12:0 Pe) [extracellular] -> 1-Didecanoylglycerophosphoethanolamine (C12:0 Pe) [cytosol]. Transport of 1-Didecanoylglycerophosphoethanolamine (C12:0 Pe), Vescicular (EC 3.6.3.44, 3.6.3.1), no gene assigned. PMID 10856719.
- ATP [cytosol] + H2O [cytosol] + 1-Tridecanoylglycerophosphoethanolamine (C13:0 Pe) [cytosol] -> ADP [cytosol] + H+ [cytosol] + Pi [cytosol] + 1-Tridecanoylglycerophosphoethanolamine (C13:0 Pe) [extracellular]. Transport of 1-Tridecanoylglycerophosphoethanolamine (C13:0 Pe) (EC 3.6.3.1), encoded by ATP11A or ATP11C. PMID 25947375.
- 1-Tridecanoylglycerophosphoethanolamine (C13:0 Pe) [extracellular] -> 1-Tridecanoylglycerophosphoethanolamine (C13:0 Pe) [cytosol]. Transport of 1-Tridecanoylglycerophosphoethanolamine (C13:0 Pe), Vescicular (EC 3.6.3.44, 3.6.3.1), no gene assigned. PMID 10856719.
- ATP [cytosol] + H2O [cytosol] + 1-Myristoylglycerophosphoethanolamine (C14:0 Pe) [cytosol] -> ADP [cytosol] + H+ [cytosol] + Pi [cytosol] + 1-Myristoylglycerophosphoethanolamine (C14:0 Pe) [extracellular]. Transport of 1-Myristoylglycerophosphoethanolamine (C14:0 Pe) (EC 3.6.3.1), encoded by ATP11A or ATP11C. PMID 25947375.
- 1-Myristoylglycerophosphoethanolamine (C14:0 Pe) [extracellular] -> 1-Myristoylglycerophosphoethanolamine (C14:0 Pe) [cytosol]. Transport of 1-Myristoylglycerophosphoethanolamine (C14:0 Pe), Vescicular (EC 3.6.3.44, 3.6.3.1), no gene assigned. PMID 10856719.
- ATP [cytosol] + H2O [cytosol] + 1-Pentadecanoylglycerophosphoethanolamine (C15:0 Pe) [cytosol] -> ADP [cytosol] + H+ [cytosol] + Pi [cytosol] + 1-Pentadecanoylglycerophosphoethanolamine (C15:0 Pe) [extracellular]. Transport of 1-Pentadecanoylglycerophosphoethanolamine (C15:0 Pe) (EC 3.6.3.1), encoded by ATP11A or ATP11C. PMID 25947375.
- 1-Pentadecanoylglycerophosphoethanolamine (C15:0 Pe) [extracellular] -> 1-Pentadecanoylglycerophosphoethanolamine (C15:0 Pe) [cytosol]. Transport of 1-Pentadecanoylglycerophosphoethanolamine (C15:0 Pe), Vescicular (EC 3.6.3.44, 3.6.3.1), no gene assigned. PMID 10856719.
- ATP [cytosol] + H2O [cytosol] + 1-Hexadecenoylglycerophosphoethanolamine (C16:1 Pe, Delta 9) [cytosol] -> ADP [cytosol] + H+ [cytosol] + Pi [cytosol] + 1-Hexadecenoylglycerophosphoethanolamine (C16:1 Pe, Delta 9) [extracellular]. Transport of 1-Hexadecenoylglycerophosphoethanolamine (C16:1 Pe, Delta 9) (EC 3.6.3.1), encoded by ATP11A or ATP11C. PMID 25947375.
- 1-Hexadecenoylglycerophosphoethanolamine (C16:1 Pe, Delta 9) [extracellular] -> 1-Hexadecenoylglycerophosphoethanolamine (C16:1 Pe, Delta 9) [cytosol]. Transport of 1-Hexadecenoylglycerophosphoethanolamine (C16:1 Pe, Delta 9), Vescicular (EC 3.6.3.44, 3.6.3.1), no gene assigned. PMID 10856719.
- ATP [cytosol] + H2O [cytosol] + 1-Heptadecanoylglycerophosphoethanolamine (C17:0 Pe) [cytosol] -> ADP [cytosol] + H+ [cytosol] + Pi [cytosol] + 1-Heptadecanoylglycerophosphoethanolamine (C17:0 Pe) [extracellular]. Transport of 1-Heptadecanoylglycerophosphoethanolamine (C17:0 Pe) (EC 3.6.3.1), encoded by ATP11A or ATP11C. PMID 25947375.
- 1-Heptadecanoylglycerophosphoethanolamine (C17:0 Pe) [extracellular] -> 1-Heptadecanoylglycerophosphoethanolamine (C17:0 Pe) [cytosol]. Transport of 1-Heptadecanoylglycerophosphoethanolamine (C17:0 Pe), Vescicular (EC 3.6.3.44, 3.6.3.1), no gene assigned. PMID 10856719.
- ATP [cytosol] + H2O [cytosol] + 1-Eicosatrienoylglycerophosphoethanolamine (Delta 11, 14, 17), Lpe (20:3) [cytosol] -> ADP [cytosol] + H+ [cytosol] + Pi [cytosol] + 1-Eicosatrienoylglycerophosphoethanolamine (Delta 11, 14, 17), Lpe (20:3) [extracellular]. 1-Eicosatrienoylglycerophosphoethanolamine (Delta 11, 14, 17), Lpe (20:3) (EC 3.6.3.1), encoded by ATP11A or ATP11C. PMID 25947375.
- 1-Eicosatrienoylglycerophosphoethanolamine (Delta 11, 14, 17), Lpe (20:3) [extracellular] -> 1-Eicosatrienoylglycerophosphoethanolamine (Delta 11, 14, 17), Lpe (20:3) [cytosol]. 1-Eicosatrienoylglycerophosphoethanolamine (Delta 11, 14, 17), Lpe (20:3), Vescicular (EC 3.6.3.44, 3.6.3.1), no gene assigned. PMID 10856719.
- ATP [cytosol] + H2O [cytosol] + 1-Docosahexenoylglyceroethanolamine (Delta 4, 7, 10, 13, 16, 19), Lpe (22:6) [cytosol] -> ADP [cytosol] + H+ [cytosol] + Pi [cytosol] + 1-Docosahexenoylglyceroethanolamine (Delta 4, 7, 10, 13, 16, 19), Lpe (22:6) [extracellular]. Transport of 1-Docosahexenoylglyceroethanolamine (Delta 4, 7, 10, 13, 16, 19), Lpe (22:6) (EC 3.6.3.1), encoded by ATP11A or ATP11C. PMID 25947375.
- 1-Docosahexenoylglyceroethanolamine (Delta 4, 7, 10, 13, 16, 19), Lpe (22:6) [extracellular] -> 1-Docosahexenoylglyceroethanolamine (Delta 4, 7, 10, 13, 16, 19), Lpe (22:6) [cytosol]. Transport of 1-Docosahexenoylglyceroethanolamine (Delta 4, 7, 10, 13, 16, 19), Lpe (22:6), Vescicular (EC 3.6.3.44, 3.6.3.1), no gene assigned. PMID 10856719.
- ATP [cytosol] + H2O [cytosol] + 2-Linoleoylglycerophosphoethanolamine [cytosol] -> ADP [cytosol] + H+ [cytosol] + Pi [cytosol] + 2-Linoleoylglycerophosphoethanolamine [extracellular]. Transport of 2-Linoleoylglycerophosphoethanolamine (EC 3.6.3.1), encoded by ATP11A or ATP11C. PMID 25947375.
- 2-Linoleoylglycerophosphoethanolamine [extracellular] -> 2-Linoleoylglycerophosphoethanolamine [cytosol]. Transport of 2-Linoleoylglycerophosphoethanolamine, Vescicular (EC 3.6.3.44, 3.6.3.1), no gene assigned. PMID 10856719.
- ATP [cytosol] + H2O [cytosol] + 1-Arachidonoyl-Sn-Glycero-3-Phosphoethanolamine [cytosol] -> ADP [cytosol] + H+ [cytosol] + Pi [cytosol] + 1-Arachidonoyl-Sn-Glycero-3-Phosphoethanolamine [extracellular]. Transport of 1-Arachidonoyl-Sn-Glycero-3-Phosphoethanolamine (EC 3.6.3.1), encoded by ATP11A or ATP11C. PMID 25947375.
- 1-Arachidonoyl-Sn-Glycero-3-Phosphoethanolamine [extracellular] -> 1-Arachidonoyl-Sn-Glycero-3-Phosphoethanolamine [cytosol]. Transport of 1-Arachidonoyl-Sn-Glycero-3-Phosphoethanolamine, Vescicular (EC 3.6.3.44, 3.6.3.1), no gene assigned. PMID 10856719.
- ATP [cytosol] + H2O [cytosol] + 1-Dihomo-Linolenoylglycerophosphoethanolamine (20:3, Delta 8, 11, 14) [cytosol] -> ADP [cytosol] + H+ [cytosol] + Pi [cytosol] + 1-Dihomo-Linolenoylglycerophosphoethanolamine (20:3, Delta 8, 11, 14) [extracellular]. Transport of 1-Dihomo-Linolenoylglycerophosphoethanolamine (20:3, Delta 8, 11, 14) (EC 3.6.3.1), encoded by ATP11A or ATP11C. PMID 25947375.
- 1-Dihomo-Linolenoylglycerophosphoethanolamine (20:3, Delta 8, 11, 14) [extracellular] -> 1-Dihomo-Linolenoylglycerophosphoethanolamine (20:3, Delta 8, 11, 14) [cytosol]. Transport of 1-Dihomo-Linolenoylglycerophosphoethanolamine (20:3, Delta 8, 11, 14), Vescicular (EC 3.6.3.44, 3.6.3.1), no gene assigned. PMID 10856719.
- ATP [cytosol] + H2O [cytosol] + 1-Linoleoylglycerophosphoethanolamine (Delta 9,12) [cytosol] -> ADP [cytosol] + H+ [cytosol] + Pi [cytosol] + 1-Linoleoylglycerophosphoethanolamine (Delta 9,12) [extracellular]. Transport of 1-Linoleoylglycerophosphoethanolamine (Delta 9, 12) (EC 3.6.3.1), encoded by ATP11A or ATP11C. PMID 25947375.
- 1-Linoleoylglycerophosphoethanolamine (Delta 9,12) [extracellular] -> 1-Linoleoylglycerophosphoethanolamine (Delta 9,12) [cytosol]. Transport of 1-Linoleoylglycerophosphoethanolamine (Delta 9, 12), Vescicular (EC 3.6.3.44, 3.6.3.1), no gene assigned. PMID 10856719.
- ATP [cytosol] + H2O [cytosol] + 1-Palmitoylglycerophosphoethanolamine [cytosol] -> ADP [cytosol] + H+ [cytosol] + Pi [cytosol] + 1-Palmitoylglycerophosphoethanolamine [extracellular]. Transport of 1-Palmitoylglycerophosphoethanolamine (EC 3.6.3.1), encoded by ATP11A or ATP11C. PMID 25947375.
- 1-Palmitoylglycerophosphoethanolamine [extracellular] -> 1-Palmitoylglycerophosphoethanolamine [cytosol]. Transport of 1-Palmitoylglycerophosphoethanolamine, Vescicular (EC 3.6.3.1), no gene assigned. PMID 10856719.
- ATP [cytosol] + H2O [cytosol] + 1-Oleoylglycerophosphoethanolamine (Delta 9) [cytosol] -> ADP [cytosol] + H+ [cytosol] + Pi [cytosol] + 1-Oleoylglycerophosphoethanolamine (Delta 9) [extracellular]. Transport of 1-Oleoylglycerophosphoethanolamine (Delta 9) (EC 3.6.3.1), encoded by ATP11A or ATP11C. PMID 25947375.
- 1-Oleoylglycerophosphoethanolamine (Delta 9) [extracellular] -> 1-Oleoylglycerophosphoethanolamine (Delta 9) [cytosol]. Transport of 1-Oleoylglycerophosphoethanolamine (Delta 9), Vescicular (EC 3.6.3.1), no gene assigned. PMID 10856719.
- ATP [cytosol] + H2O [cytosol] + 1-Palmitoylglycerophosphocholine [cytosol] -> ADP [cytosol] + H+ [cytosol] + Pi [cytosol] + 1-Palmitoylglycerophosphocholine [extracellular]. Transport of 1-Palmitoylglycerophosphocholine (EC 3.6.3.44, 3.6.3.1), encoded by ABCB4 or ATP8B1 or ATP8B2 or ABCA1 or ATP10A. PMID 9070263, 11355874, 25947375.
- 1-Palmitoylglycerophosphocholine [extracellular] -> 1-Palmitoylglycerophosphocholine [cytosol]. Transport of 1-Palmitoylglycerophosphocholine, Vescicular (EC 3.6.3.44, 3.6.3.1), no gene assigned. PMID 10856719.
- ATP [cytosol] + H2O [cytosol] + 1-Stearoylglycerophosphoethanolamine [cytosol] -> ADP [cytosol] + H+ [cytosol] + Pi [cytosol] + 1-Stearoylglycerophosphoethanolamine [extracellular]. Transport of 1-Stearoylglycerophosphoethanolamine (EC 3.6.3.1), encoded by ATP11A or ATP11C. PMID 25947375.
- 1-Stearoylglycerophosphoethanolamine [extracellular] -> 1-Stearoylglycerophosphoethanolamine [cytosol]. Transport of 1-Stearoylglycerophosphoethanolamine, Vescicular (EC 3.6.3.1), no gene assigned. PMID 10856719.
- ATP [cytosol] + H2O [cytosol] + Sm (D18:0/24:1), Sphingomyelin [cytosol] -> ADP [cytosol] + H+ [cytosol] + Pi [cytosol] + Sm (D18:0/24:1), Sphingomyelin [extracellular]. Transport of Sphingomyelin (D18:0/24:1), Active Transport (EC 3.6.3.44), encoded by ABCC1.
- Sm (D18:0/24:1), Sphingomyelin [extracellular] -> Sm (D18:0/24:1), Sphingomyelin [cytosol]. Transport of Sphingomyelin (D18:0/24:1) Vescicular Transport (EC 3.6.3.1), no gene assigned. PMID 11581500, 10856719.
- ATP [cytosol] + H2O [cytosol] + Sm (D18:1/14:0), Sphingomyelin [cytosol] -> ADP [cytosol] + H+ [cytosol] + Pi [cytosol] + Sm (D18:1/14:0), Sphingomyelin [extracellular]. Transport of Sphingomyelin (D18:1/14:0), Active Transport (EC 3.6.3.44), encoded by ABCC1.
- Sm (D18:1/14:0), Sphingomyelin [extracellular] -> Sm (D18:1/14:0), Sphingomyelin [cytosol]. Transport of Sphingomyelin (D18:1/14:0), Vescicular Transport (EC 3.6.3.1), no gene assigned. PMID 11581500, 10856719.
- ATP [cytosol] + H2O [cytosol] + Sm (D18:1/15:0), Sphingomyelin [cytosol] -> ADP [cytosol] + H+ [cytosol] + Pi [cytosol] + Sm (D18:1/15:0), Sphingomyelin [extracellular]. Transport of Sphingomyelin (D18:1/15:0), Active Transport (EC 3.6.3.44), encoded by ABCC1.
- Sm (D18:1/15:0), Sphingomyelin [extracellular] -> Sm (D18:1/15:0), Sphingomyelin [cytosol]. Transport of Sphingomyelin (D18:1/15:0), Vescicular Transport (EC 3.6.3.1), no gene assigned. PMID 11581500, 10856719.
- ATP [cytosol] + H2O [cytosol] + Sm (D18:1/16:0), Sphingomyelin [cytosol] -> ADP [cytosol] + H+ [cytosol] + Pi [cytosol] + Sm (D18:1/16:0), Sphingomyelin [extracellular]. Transport of Sphingomyelin (D18:1/16:0), Active Transport (EC 3.6.3.44), encoded by ABCC1.
- Sm (D18:1/16:0), Sphingomyelin [extracellular] -> Sm (D18:1/16:0), Sphingomyelin [cytosol]. Transport of Sphingomyelin (D18:1/16:0), Vescicular Transport (EC 3.6.3.1), no gene assigned. PMID 11581500, 10856719.
- ATP [cytosol] + H2O [cytosol] + Sm (D18:1/16:1), Sphingomyelin [cytosol] -> ADP [cytosol] + H+ [cytosol] + Pi [cytosol] + Sm (D18:1/16:1), Sphingomyelin [extracellular]. Transport of Sphingomyelin (D18:1/16:1), Active Transport (EC 3.6.3.44), encoded by ABCC1.
- Sm (D18:1/16:1), Sphingomyelin [extracellular] -> Sm (D18:1/16:1), Sphingomyelin [cytosol]. Transport of Sphingomyelin (D18:1/16:1), Vescicular Transport (EC 3.6.3.1), no gene assigned. PMID 11581500, 10856719.
- ATP [cytosol] + H2O [cytosol] + Sm (D18:1/17:0), Sphingomyelin [cytosol] -> ADP [cytosol] + H+ [cytosol] + Pi [cytosol] + Sm (D18:1/17:0), Sphingomyelin [extracellular]. Transport of Sphingomyelin (D18:1/17:0), Active (EC 3.6.3.44), encoded by ABCC1.
- Sm (D18:1/17:0), Sphingomyelin [extracellular] -> Sm (D18:1/17:0), Sphingomyelin [cytosol]. Transport of Sphingomyelin (D18:1/17:0), Vescicular (EC 3.6.3.1), no gene assigned. PMID 11581500, 10856719.
- ATP [cytosol] + H2O [cytosol] + Sm (D18:1/18:0), Sphingomyelin [cytosol] -> ADP [cytosol] + H+ [cytosol] + Pi [cytosol] + Sm (D18:1/18:0), Sphingomyelin [extracellular]. Transport of Sphingomyelin (D18:1/18:0), Active (EC 3.6.3.44), encoded by ABCC1.
- Sm (D18:1/18:0), Sphingomyelin [extracellular] -> Sm (D18:1/18:0), Sphingomyelin [cytosol]. Transport of Sphingomyelin (D18:1/18:0), Vescicular, no gene assigned. PMID 11581500, 10856719.
- ATP [cytosol] + H2O [cytosol] + Sm (D18:1/18:1), Sphingomyelin [cytosol] -> ADP [cytosol] + H+ [cytosol] + Pi [cytosol] + Sm (D18:1/18:1), Sphingomyelin [extracellular]. Transport of Sphingomyelin (D18:1/18:1), Active (EC 3.6.3.44), encoded by ABCC1.
- Sm (D18:1/18:1), Sphingomyelin [extracellular] -> Sm (D18:1/18:1), Sphingomyelin [cytosol]. Transport of Sphingomyelin (D18:1/18:1), Vescicular, no gene assigned. PMID 11581500, 10856719.
- ATP [cytosol] + H2O [cytosol] + Sm (D18:1/20:0), Sphingomyelin [cytosol] -> ADP [cytosol] + H+ [cytosol] + Pi [cytosol] + Sm (D18:1/20:0), Sphingomyelin [extracellular]. Transport of Sphingomyelin (D18:1/20:0), Active (EC 3.6.3.44), encoded by ABCC1.
- Sm (D18:1/20:0), Sphingomyelin [extracellular] -> Sm (D18:1/20:0), Sphingomyelin [cytosol]. Transport of Sphingomyelin (D18:1/20:0), Vescicular, no gene assigned. PMID 11581500, 10856719.
- ATP [cytosol] + H2O [cytosol] + Sm (D18:1/20:1), Sphingomyelin [cytosol] -> ADP [cytosol] + H+ [cytosol] + Pi [cytosol] + Sm (D18:1/20:1), Sphingomyelin [extracellular]. Transport of Sphingomyelin (D18:1/20:1), Active (EC 3.6.3.44), encoded by ABCC1.
- Sm (D18:1/20:1), Sphingomyelin [extracellular] -> Sm (D18:1/20:1), Sphingomyelin [cytosol]. Transport of Sphingomyelin (D18:1/20:1), Vescicular, no gene assigned. PMID 11581500, 10856719.
- ATP [cytosol] + H2O [cytosol] + Sm (D18:1/21:0), Sphingomyelin [cytosol] -> ADP [cytosol] + H+ [cytosol] + Pi [cytosol] + Sm (D18:1/21:0), Sphingomyelin [extracellular]. Transport of Sphingomyelin (D18:1/21:0), Active (EC 3.6.3.44), encoded by ABCC1.
- Sm (D18:1/21:0), Sphingomyelin [extracellular] -> Sm (D18:1/21:0), Sphingomyelin [cytosol]. Transport of Sphingomyelin (D18:1/21:0), Vescicular, no gene assigned. PMID 11581500, 10856719.
- ATP [cytosol] + H2O [cytosol] + Sm (D18:1/22:0), Sphingomyelin [cytosol] -> ADP [cytosol] + H+ [cytosol] + Pi [cytosol] + Sm (D18:1/22:0), Sphingomyelin [extracellular]. Transport of Sphingomyelin (D18:1/22:0), Active Transport (EC 3.6.3.44), encoded by ABCC1.
- Sm (D18:1/22:0), Sphingomyelin [extracellular] -> Sm (D18:1/22:0), Sphingomyelin [cytosol]. Transport of Sphingomyelin (D18:1/22:0), Vescicular Transport, no gene assigned. PMID 11581500, 10856719.
- ATP [cytosol] + H2O [cytosol] + Sm (D18:1/22:1), Sphingomyelin [cytosol] -> ADP [cytosol] + H+ [cytosol] + Pi [cytosol] + Sm (D18:1/22:1), Sphingomyelin [extracellular]. Transport of Sphingomyelin (D18:1/22:1), Active (EC 3.6.3.44), encoded by ABCC1.
- Sm (D18:1/22:1), Sphingomyelin [extracellular] -> Sm (D18:1/22:1), Sphingomyelin [cytosol]. Transport of Sphingomyelin (D18:1/22:1), Vescicular, no gene assigned. PMID 11581500, 10856719.
- ATP [cytosol] + H2O [cytosol] + Sm (D18:1/23:0), Sphingomyelin [cytosol] -> ADP [cytosol] + H+ [cytosol] + Pi [cytosol] + Sm (D18:1/23:0), Sphingomyelin [extracellular]. Transport of Sphingomyelin (D18:1/23:0), Active (EC 3.6.3.44), encoded by ABCC1.
- Sm (D18:1/23:0), Sphingomyelin [extracellular] -> Sm (D18:1/23:0), Sphingomyelin [cytosol]. Transport of Sphingomyelin (D18:1/23:0), Vescicular, no gene assigned. PMID 11581500, 10856719.
- ATP [cytosol] + H2O [cytosol] + Sm (D18:0/24:0), Sphingomyelin [cytosol] -> ADP [cytosol] + H+ [cytosol] + Pi [cytosol] + Sm (D18:0/24:0), Sphingomyelin [extracellular]. Transport of Sphingomyelin (D18:0/24:0), Active Transport (EC 3.6.3.44), encoded by ABCC1.
- Sm (D18:0/24:0), Sphingomyelin [extracellular] -> Sm (D18:0/24:0), Sphingomyelin [cytosol]. Transport of Sphingomyelin (D18:0/24:0), Vescicular Transport, no gene assigned. PMID 11581500, 10856719.
- ATP [cytosol] + H2O [cytosol] + Sm (D18:0/25:0), Sphingomyelin [cytosol] -> ADP [cytosol] + H+ [cytosol] + Pi [cytosol] + Sm (D18:0/25:0), Sphingomyelin [extracellular]. Transport of Sphingomyelin (D18:0/25:0), Active Transport (EC 3.6.3.44), encoded by ABCC1.
- Sm (D18:0/25:0), Sphingomyelin [extracellular] -> Sm (D18:0/25:0), Sphingomyelin [cytosol]. Transport of Sphingomyelin (D18:0/25:0), Vescicular Transport, no gene assigned. PMID 11581500, 10856719.

Subsystem: Transport reactions